AGORA2 Escherichia coli KTE43: Fluorobenzoate degradation
Organism: Escherichia coli KTE43
3 reactions and 1 gene.

1. 3-fluorocyclohexadiene-cis,cis-1,2-diol-1-carboxylate:NAD+oxidoreductase (decarboxylating)
   3-Fluorocyclohexadiene-cis,cis-1,2-diol-1-carboxylate + NAD+ => 3-Fluorocatechol + CO2 + NADH  (cytosol)
   Genes: WP_000347657.1

2. 4-fluorocyclohexadiene-cis,cis-1,2-diol-1-carboxylate:NAD+oxidoreductase (decarboxylating)
   4-Fluorocyclohexadiene-cis,cis-1,2-diol-1-carboxylate + NAD+ <=> 4-Fluorocatechol + CO2 + NADH  (cytosol)
   Genes: WP_000347657.1

3. 5-Fluorocyclohexadiene-cis,cis-1,2-diol-1-carboxylate:NAD+oxidoreductase (decarboxylating)
   5-Fluorocyclohexadiene-cis,cis-1,2-diol-1-carboxylate + NAD+ <=> 4-Fluorocatechol + CO2 + NADH  (cytosol)
   Genes: WP_000347657.1